Pathway: Fatty acid metabolism - Aggregatibacter actinomycetemcomitans D11S-1
KEGG pathway aat01212
Organism: Aggregatibacter actinomycetemcomitans D11S-1 (Prokaryotes > Bacteria > other Gammaproteobacteria > Aggregatibacter)
The steps and any description are KEGG's general ones. This genome's genes are matched to them by orthology.
Class: Pathway map

Fatty acid biosynthesis, elongation (module M00083, complete in this genome)
(1) Acetyl-[acyl-carrier protein] + Malonyl-[acyl-carrier protein] => Acetoacetyl-[acp]. Acetyl-[acyl-carrier protein] + Malonyl-[acyl-carrier protein] <=> Acetoacetyl-[acp] + CO2 + Acyl-carrier protein (R04355, EC 2.3.1.179, 2.3.1.41). Catalysed by 3-oxoacyl-[acyl-carrier-protein] synthase I: D11S_0528, D11S_0844; 3-oxoacyl-[acyl-carrier-protein] synthase II: D11S_0525.
(2) Acetoacetyl-[acp] => (3R)-3-Hydroxybutanoyl-[acyl-carrier protein]. (3R)-3-Hydroxybutanoyl-[acyl-carrier protein] + NADP+ <=> Acetoacetyl-[acp] + NADPH + H+ (R04533, EC 1.1.1.100). Catalysed by 3-oxoacyl-[acyl-carrier protein] reductase: fabG (D11S_0526), fabG (D11S_2151).
(3) (3R)-3-Hydroxybutanoyl-[acyl-carrier protein] => But-2-enoyl-[acyl-carrier protein]. (3R)-3-Hydroxybutanoyl-[acyl-carrier protein] <=> But-2-enoyl-[acyl-carrier protein] + H2O (R04428, EC 4.2.1.59). Catalysed by 3-hydroxyacyl-[acyl-carrier protein] dehydratase / trans-2-decenoyl-[acyl-carrier protein] isomerase: D11S_1428; 3-hydroxyacyl-[acyl-carrier-protein] dehydratase: D11S_0251.
(4) But-2-enoyl-[acyl-carrier protein] => Butyryl-[acp]. Butyryl-[acp] + NAD+ <=> But-2-enoyl-[acyl-carrier protein] + NADH + H+ (R04429, EC 1.3.1.9). Catalysed by enoyl-[acyl-carrier protein] reductase I: D11S_1076. Alternatively: Butyryl-[acp] + NADP+ <=> But-2-enoyl-[acyl-carrier protein] + NADPH + H+ (R04430, EC 1.3.1.10). Catalysed by enoyl-[acyl-carrier protein] reductase I: D11S_1076.
(5) Butyryl-[acp] + Malonyl-[acyl-carrier protein] => 3-Oxohexanoyl-[acp]. Butyryl-[acp] + Malonyl-[acyl-carrier protein] <=> 3-Oxohexanoyl-[acp] + CO2 + Acyl-carrier protein (R04952, EC 2.3.1.179, 2.3.1.41). Catalysed by 3-oxoacyl-[acyl-carrier-protein] synthase I: D11S_0528, D11S_0844; 3-oxoacyl-[acyl-carrier-protein] synthase II: D11S_0525.
(6) 3-Oxohexanoyl-[acp] => (3R)-3-Hydroxyhexanoyl-[acyl-carrier protein]. (3R)-3-Hydroxyhexanoyl-[acyl-carrier protein] + NADP+ <=> 3-Oxohexanoyl-[acp] + NADPH + H+ (R04953, EC 1.1.1.100). Catalysed by 3-oxoacyl-[acyl-carrier protein] reductase: fabG.
(7) (3R)-3-Hydroxyhexanoyl-[acyl-carrier protein] => trans-Hex-2-enoyl-[acp]. (3R)-3-Hydroxyhexanoyl-[acyl-carrier protein] <=> trans-Hex-2-enoyl-[acp] + H2O (R04954, EC 4.2.1.59). Catalysed by 3-hydroxyacyl-[acyl-carrier protein] dehydratase / trans-2-decenoyl-[acyl-carrier protein] isomerase: D11S_1428; 3-hydroxyacyl-[acyl-carrier-protein] dehydratase: D11S_0251.
(8) trans-Hex-2-enoyl-[acp] => Hexanoyl-[acp]. Hexanoyl-[acp] + NAD+ <=> trans-Hex-2-enoyl-[acp] + NADH + H+ (R04955, EC 1.3.1.9). Catalysed by enoyl-[acyl-carrier protein] reductase I: D11S_1076. Alternatively: Hexanoyl-[acp] + NADP+ <=> trans-Hex-2-enoyl-[acp] + NADPH + H+ (R04956, EC 1.3.1.10). Catalysed by enoyl-[acyl-carrier protein] reductase I: D11S_1076.
(9) Hexanoyl-[acp] + Malonyl-[acyl-carrier protein] => 3-Oxooctanoyl-[acp]. Hexanoyl-[acp] + Malonyl-[acyl-carrier protein] <=> 3-Oxooctanoyl-[acp] + CO2 + Acyl-carrier protein (R04957, EC 2.3.1.179, 2.3.1.41). Catalysed by 3-oxoacyl-[acyl-carrier-protein] synthase I: D11S_0528, D11S_0844; 3-oxoacyl-[acyl-carrier-protein] synthase II: D11S_0525.
(10) 3-Oxooctanoyl-[acp] => (3R)-3-Hydroxyoctanoyl-[acyl-carrier protein]. (3R)-3-Hydroxyoctanoyl-[acyl-carrier protein] + NADP+ <=> 3-Oxooctanoyl-[acp] + NADPH + H+ (R04536, EC 1.1.1.100). Catalysed by 3-oxoacyl-[acyl-carrier protein] reductase: fabG.
(11) (3R)-3-Hydroxyoctanoyl-[acyl-carrier protein] => trans-Oct-2-enoyl-[acp]. (3R)-3-Hydroxyoctanoyl-[acyl-carrier protein] <=> trans-Oct-2-enoyl-[acp] + H2O (R04537, EC 4.2.1.59). Catalysed by 3-hydroxyacyl-[acyl-carrier protein] dehydratase / trans-2-decenoyl-[acyl-carrier protein] isomerase: D11S_1428; 3-hydroxyacyl-[acyl-carrier-protein] dehydratase: D11S_0251.
(12) trans-Oct-2-enoyl-[acp] => Octanoyl-[acp]. Octanoyl-[acp] + NAD+ <=> trans-Oct-2-enoyl-[acp] + NADH + H+ (R04958, EC 1.3.1.9). Catalysed by enoyl-[acyl-carrier protein] reductase I: D11S_1076. Alternatively: Octanoyl-[acp] + NADP+ <=> trans-Oct-2-enoyl-[acp] + NADPH + H+ (R04959, EC 1.3.1.10). Catalysed by enoyl-[acyl-carrier protein] reductase I: D11S_1076.
(13) Octanoyl-[acp] + Malonyl-[acyl-carrier protein] => 3-Oxodecanoyl-[acp]. Octanoyl-[acp] + Malonyl-[acyl-carrier protein] <=> 3-Oxodecanoyl-[acp] + CO2 + Acyl-carrier protein (R04960, EC 2.3.1.179, 2.3.1.41). Catalysed by 3-oxoacyl-[acyl-carrier-protein] synthase I: D11S_0528, D11S_0844; 3-oxoacyl-[acyl-carrier-protein] synthase II: D11S_0525.
(14) 3-Oxodecanoyl-[acp] => (3R)-3-Hydroxydecanoyl-[acyl-carrier protein]. (3R)-3-Hydroxydecanoyl-[acyl-carrier protein] + NADP+ <=> 3-Oxodecanoyl-[acp] + NADPH (R04534, EC 1.1.1.100). Catalysed by 3-oxoacyl-[acyl-carrier protein] reductase: fabG.
(15) (3R)-3-Hydroxydecanoyl-[acyl-carrier protein] => trans-Dec-2-enoyl-[acp]. (3R)-3-Hydroxydecanoyl-[acyl-carrier protein] <=> trans-Dec-2-enoyl-[acp] + H2O (R04535, EC 4.2.1.59). Catalysed by 3-hydroxyacyl-[acyl-carrier protein] dehydratase / trans-2-decenoyl-[acyl-carrier protein] isomerase: D11S_1428; 3-hydroxyacyl-[acyl-carrier-protein] dehydratase: D11S_0251.
(16) trans-Dec-2-enoyl-[acp] => Decanoyl-[acp]. Decanoyl-[acp] + NAD+ <=> trans-Dec-2-enoyl-[acp] + NADH + H+ (R04961, EC 1.3.1.9). Catalysed by enoyl-[acyl-carrier protein] reductase I: D11S_1076. Alternatively: Decanoyl-[acp] + NADP+ <=> trans-Dec-2-enoyl-[acp] + NADPH + H+ (R04962, EC 1.3.1.10). Catalysed by enoyl-[acyl-carrier protein] reductase I: D11S_1076.
(17) Decanoyl-[acp] + Malonyl-[acyl-carrier protein] => 3-Oxododecanoyl-[acp]. Decanoyl-[acp] + Malonyl-[acyl-carrier protein] <=> 3-Oxododecanoyl-[acp] + CO2 + Acyl-carrier protein (R04963, EC 2.3.1.179, 2.3.1.41). Catalysed by 3-oxoacyl-[acyl-carrier-protein] synthase I: D11S_0528, D11S_0844; 3-oxoacyl-[acyl-carrier-protein] synthase II: D11S_0525.
(18) 3-Oxododecanoyl-[acp] => (3R)-3-Hydroxydodecanoyl-[acyl-carrier protein]. (3R)-3-Hydroxydodecanoyl-[acyl-carrier protein] + NADP+ <=> 3-Oxododecanoyl-[acp] + NADPH + H+ (R04964, EC 1.1.1.100). Catalysed by 3-oxoacyl-[acyl-carrier protein] reductase: fabG.
(19) (3R)-3-Hydroxydodecanoyl-[acyl-carrier protein] => trans-Dodec-2-enoyl-[acp]. (3R)-3-Hydroxydodecanoyl-[acyl-carrier protein] <=> trans-Dodec-2-enoyl-[acp] + H2O (R04965, EC 4.2.1.59). Catalysed by 3-hydroxyacyl-[acyl-carrier protein] dehydratase / trans-2-decenoyl-[acyl-carrier protein] isomerase: D11S_1428; 3-hydroxyacyl-[acyl-carrier-protein] dehydratase: D11S_0251.
(20) trans-Dodec-2-enoyl-[acp] => Dodecanoyl-[acyl-carrier protein]. Dodecanoyl-[acyl-carrier protein] + NAD+ <=> trans-Dodec-2-enoyl-[acp] + NADH + H+ (R04724, EC 1.3.1.9). Catalysed by enoyl-[acyl-carrier protein] reductase I: D11S_1076. Alternatively: Dodecanoyl-[acyl-carrier protein] + NADP+ <=> trans-Dodec-2-enoyl-[acp] + NADPH + H+ (R04725, EC 1.3.1.10). Catalysed by enoyl-[acyl-carrier protein] reductase I: D11S_1076.
(21) Dodecanoyl-[acyl-carrier protein] + Malonyl-[acyl-carrier protein] => 3-Oxotetradecanoyl-[acp]. Dodecanoyl-[acyl-carrier protein] + Malonyl-[acyl-carrier protein] <=> 3-Oxotetradecanoyl-[acp] + CO2 + Acyl-carrier protein (R04726, EC 2.3.1.179, 2.3.1.41). Catalysed by 3-oxoacyl-[acyl-carrier-protein] synthase I: D11S_0528, D11S_0844; 3-oxoacyl-[acyl-carrier-protein] synthase II: D11S_0525.
(22) 3-Oxotetradecanoyl-[acp] => (3R)-3-Hydroxytetradecanoyl-[acyl-carrier protein]. (3R)-3-Hydroxytetradecanoyl-[acyl-carrier protein] + NADP+ <=> 3-Oxotetradecanoyl-[acp] + NADPH + H+ (R04566, EC 1.1.1.100). Catalysed by 3-oxoacyl-[acyl-carrier protein] reductase: fabG.
(23) (3R)-3-Hydroxytetradecanoyl-[acyl-carrier protein] => trans-Tetradec-2-enoyl-[acp]. (3R)-3-Hydroxytetradecanoyl-[acyl-carrier protein] <=> trans-Tetradec-2-enoyl-[acp] + H2O (R04568, EC 4.2.1.59). Catalysed by 3-hydroxyacyl-[acyl-carrier protein] dehydratase / trans-2-decenoyl-[acyl-carrier protein] isomerase: D11S_1428; 3-hydroxyacyl-[acyl-carrier-protein] dehydratase: D11S_0251.
(24) trans-Tetradec-2-enoyl-[acp] => Tetradecanoyl-[acp]. Tetradecanoyl-[acp] + NAD+ <=> trans-Tetradec-2-enoyl-[acp] + NADH + H+ (R04966, EC 1.3.1.9). Catalysed by enoyl-[acyl-carrier protein] reductase I: D11S_1076. Alternatively: Tetradecanoyl-[acp] + NADP+ <=> trans-Tetradec-2-enoyl-[acp] + NADPH + H+ (R04967, EC 1.3.1.10). Catalysed by enoyl-[acyl-carrier protein] reductase I: D11S_1076.
(25) Tetradecanoyl-[acp] + Malonyl-[acyl-carrier protein] => 3-Oxohexadecanoyl-[acp]. Tetradecanoyl-[acp] + Malonyl-[acyl-carrier protein] <=> 3-Oxohexadecanoyl-[acp] + CO2 + Acyl-carrier protein (R04968, EC 2.3.1.179, 2.3.1.41). Catalysed by 3-oxoacyl-[acyl-carrier-protein] synthase I: D11S_0528, D11S_0844; 3-oxoacyl-[acyl-carrier-protein] synthase II: D11S_0525.
(26) 3-Oxohexadecanoyl-[acp] => (3R)-3-Hydroxypalmitoyl-[acyl-carrier protein]. (3R)-3-Hydroxypalmitoyl-[acyl-carrier protein] + NADP+ <=> 3-Oxohexadecanoyl-[acp] + NADPH + H+ (R04543, EC 1.1.1.100). Catalysed by 3-oxoacyl-[acyl-carrier protein] reductase: fabG.
(27) (3R)-3-Hydroxypalmitoyl-[acyl-carrier protein] => trans-Hexadec-2-enoyl-[acp]. (3R)-3-Hydroxypalmitoyl-[acyl-carrier protein] <=> trans-Hexadec-2-enoyl-[acp] + H2O (R04544, EC 4.2.1.59). Catalysed by 3-hydroxyacyl-[acyl-carrier protein] dehydratase / trans-2-decenoyl-[acyl-carrier protein] isomerase: D11S_1428; 3-hydroxyacyl-[acyl-carrier-protein] dehydratase: D11S_0251.
(28) trans-Hexadec-2-enoyl-[acp] => Hexadecanoyl-[acp]. Hexadecanoyl-[acp] + NAD+ <=> trans-Hexadec-2-enoyl-[acp] + NADH + H+ (R04969, EC 1.3.1.9). Catalysed by enoyl-[acyl-carrier protein] reductase I: D11S_1076. Alternatively: Hexadecanoyl-[acp] + NADP+ <=> trans-Hexadec-2-enoyl-[acp] + NADPH + H+ (R04970, EC 1.3.1.10). Catalysed by enoyl-[acyl-carrier protein] reductase I: D11S_1076.

Fatty acid biosynthesis, initiation (module M00082, complete in this genome)
(1) Acetyl-CoA => Malonyl-CoA. ATP + Acetyl-CoA + HCO3- <=> ADP + Orthophosphate + Malonyl-CoA (R00742, EC 6.4.1.2). Catalysed by acetyl-CoA carboxylase, biotin carboxylase subunit: D11S_2089; acetyl-CoA carboxylase carboxyl transferase subunit alpha: D11S_1181; acetyl-CoA carboxylase carboxyl transferase subunit beta: D11S_1289; acetyl-CoA carboxylase biotin carboxyl carrier protein: D11S_2090.
(2) Malonyl-CoA => Malonyl-[acyl-carrier protein]. Malonyl-CoA + Acyl-carrier protein <=> CoA + Malonyl-[acyl-carrier protein] (R01626, EC 2.3.1.39). Catalysed by [acyl-carrier-protein] S-malonyltransferase: D11S_2152.
(3) From the substrate of step 1: Acetyl-CoA => Acetyl-[acyl-carrier protein]. Reaction R01624. No gene is listed for this step.
(4) Acetyl-[acyl-carrier protein] + Malonyl-[acyl-carrier protein] => Acetoacetyl-[acp]. Reaction R04355 (D11S_0528, D11S_0844, D11S_0525), as in step 1 of module M00083.
* Alternative to steps 3-4: Acetyl-CoA + Malonyl-[acyl-carrier protein] => Acetoacetyl-[acp]. Acetyl-CoA + Malonyl-[acyl-carrier protein] <=> Acetoacetyl-[acp] + CoA + CO2 (R10707, EC 2.3.1.180). Catalysed by 3-oxoacyl-[acyl-carrier-protein] synthase III: D11S_2153.

Further reactions
* 3-Oxohexanoyl-CoA <=> Butanoyl-CoA + Acetyl-CoA. Acetyl-CoA + Butanoyl-CoA <=> CoA + 3-Oxohexanoyl-CoA (R01177, EC 2.3.1.9). Catalysed by acetyl-CoA C-acetyltransferase: D11S_0080.
* Acetoacetyl-CoA <=> Acetyl-CoA. 2 Acetyl-CoA <=> CoA + Acetoacetyl-CoA (R00238, EC 2.3.1.9). Catalysed by acetyl-CoA C-acetyltransferase: D11S_0080.
* Hexadecanoic acid => Palmitoyl-CoA. ATP + Hexadecanoic acid + CoA <=> AMP + Palmitoyl-CoA + Diphosphate (R01280, EC 6.2.1.3). Catalysed by long-chain-fatty-acid---CoA ligase: D11S_1678, D11S_2125.
* Hexadecanoyl-[acp] => 3-Oxostearoyl-[acp]. Hexadecanoyl-[acp] + Malonyl-[acyl-carrier protein] <=> 3-Oxostearoyl-[acp] + Acyl-carrier protein + CO2 (R07762, EC 2.3.1.179, 2.3.1.41). Catalysed by 3-oxoacyl-[acyl-carrier-protein] synthase I: D11S_0528, D11S_0844; 3-oxoacyl-[acyl-carrier-protein] synthase II: D11S_0525.
* 3-Oxostearoyl-[acp] => (3R)-3-Hydroxyoctadecanoyl-[acyl-carrier protein]. 3-Oxostearoyl-[acp] + NADPH + H+ <=> (3R)-3-Hydroxyoctadecanoyl-[acyl-carrier protein] + NADP+ (R07763, EC 1.1.1.100). Catalysed by 3-oxoacyl-[acyl-carrier protein] reductase: fabG.
* (3R)-3-Hydroxyoctadecanoyl-[acyl-carrier protein] => (2E)-Octadecenoyl-[acp]. (3R)-3-Hydroxyoctadecanoyl-[acyl-carrier protein] <=> (2E)-Octadecenoyl-[acp] + H2O (R07764, EC 2.3.1.-, 4.2.1.-). Catalysed by 3-hydroxyacyl-[acyl-carrier-protein] dehydratase: D11S_0251.
* (2E)-Octadecenoyl-[acp] => Octadecanoyl-[acyl-carrier protein]. (2E)-Octadecenoyl-[acp] + NADH + H+ <=> Octadecanoyl-[acyl-carrier protein] + NAD+ (R07765, EC 1.3.1.9). Catalysed by enoyl-[acyl-carrier protein] reductase I: D11S_1076.

Modules complete in this genome
* beta-Oxidation, acyl-CoA synthesis (M00086)
* Fatty acid biosynthesis, initiation (M00082)
* Fatty acid biosynthesis, elongation (M00083)
